Organism: Saccharomyces cerevisiae
Category: Metabolite Pathway / Metabolic

Description:
The biosynthesis of cardiolipin (CL) begins in the endoplasmic reticulum. Glycerone phosphate interacts with an NADPH resulting in the release of NADP and glycerol 3-phosphate. Glycerol 3-phosphate reacts with glycerol-3-phosphate O-acyltransferase resulting in the release of 1-acyl-sn-glycerol 3-phosphate (lysophosphatidic acid or LysoPA). The resulting compound reacts with an acyl-CoA via lysophosphatidate acyltransferase, resulting in the release of a phosphatidic acid (PA or 1,2-diacyl-sn-glycerol 3-phosphate). Phosphatidic acid is transported to the mitochondrial outer membrane. Once in, it gets transported into the mitochondrial inner membrane. The phosphatidic acid reacts with cytidine triphosphate through a phosphatidate cytidyltransferase resulting in the release of a CDP-diacylglycerol (CDP-DG). The resulting compound reacts with a glycerol 3-phosphate through a CDP-diacylglycerol-glycerol-3-phosphate 3-phosphatidyltransferase resulting in the release of cytidine monophosphate and phosphatidylglycerophosphate (PGP). PGP reacts with phosphatidylglycerophosphatase GEP4 resulting in the release of phosphatidylglycerol (PG). PG reacts with a CDP-DG through a cardiolipin synthase resulting in the release of CL and cytidine monophosphate. Cardiolipin remodelling begins with the removal of an acyl chain to form 1-monolysocardiolipin (1-MLCL) via the lipase Cld1p. This is followed by the enzyme Taz1p transferring an acyl chain from a phospholipid (e.g. phosphatidylcholine) to reform cardiolipin.

Proteins:
Glycerol-3-phosphate O-acyltransferase 2 (GPT2, P36148); Glycerol-3-phosphate O-acyltransferase 1 (SCT1, P32784); acyl-CoA:lyso-phospholipid acyltransferase (ALE1, Q08548); Probable 1-acyl-sn-glycerol-3-phosphate acyltransferase (SLC1, P33333); Lipase 4 (TGL4, P36165); Lysophosphatidic acid:oleoyl-CoA acyltransferase 1 (LOA1, Q06508); Lipase 5 (TGL5, Q12043); CDP-diacylglycerol--glycerol-3-phosphate 3-phosphatidyltransferase (PGS1, P25578); Phosphatidate cytidylyltransferase, mitochondrial (TAM41, P53230); Phosphatidylglycerophosphatase GEP4, mitochondrial (GEP4, P38812); Protein UPS1, mitochondrial (UPS1, Q05776); Mitochondrial distribution and morphology protein 34 (MDM34, P53083); Phosphatidate cytidylyltransferase (CDS1, P38221); Mitochondrial distribution and morphology protein 35 (MDM35, O60200); Maintenance of mitochondrial morphology protein 1 (MMM1, P41800); Mitochondrial distribution and morphology protein 10 (MDM10, P18409); Mitochondrial distribution and morphology protein 12 (MDM12, Q92328); Cardiolipin synthase (CMP-forming) (CRD1, Q07560); lipase Cldp1 (CENPK1137D_3078, N1P9W4); transacylase Taz1p (CENPK1137D_1833, N1NWI7)

Metabolites:
(2E)-Hexadecenoyl-CoA; 1-MLCL(0:0/16:0/16:0/16:0); 1-palmitoylglycerol 3-phosphate; 2-MLCL(16:0/16:0/16:0/0:0); CDP-DG(14:1(9Z)/15:1(11Z)); CDP-DG(15:1(9Z)/18:1(11Z)); CL(14:1(9Z)/15:1(11Z)/15:1(9Z)/18:1(11Z)); Coenzyme A; Cytidine monophosphate; Cytidine triphosphate; Glycerol 3-phosphate; Glycerone phosphate; Hydrogen Ion; NADP; NADPH; PA(14:1(9Z)/15:1(11Z)); PG(16:0/16:0); PGP(16:0/16:0); Palmityl-CoA; Phosphate; Pyrophosphate; Water

Steps:
1. Hydrogen Ion + Glycerone phosphate + NADPH => NADP + Glycerol 3-phosphate
2. (2E)-Hexadecenoyl-CoA + Glycerol 3-phosphate => Coenzyme A + 1-palmitoylglycerol 3-phosphate; catalysed by Glycerol-3-phosphate O-acyltransferase (GPT2, SCT1)
3. Palmityl-CoA + 1-palmitoylglycerol 3-phosphate => Coenzyme A + PA(14:1(9Z)/15:1(11Z)); catalysed by oleoyl-CoA: lysophosphatidate acyltransferase (LOA1, ALE1, TGL4, SLC1, TGL5)
4. Transport: PA(14:1(9Z)/15:1(11Z)) [Mitochondrial Outer Membrane] => PA(14:1(9Z)/15:1(11Z)) [Inner Membrane]; transporter: Ups1/Mdm35p heterodimer (UPS1, MDM35)
5. Transport: PA(14:1(9Z)/15:1(11Z)) [Endoplasmic Reticulum] => PA(14:1(9Z)/15:1(11Z)) [Mitochondrial Outer Membrane]; transporter: ERMES COMPLEX (MMM1, MDM12, MDM10, MDM34)
6. Cytidine triphosphate + Hydrogen Ion + PA(14:1(9Z)/15:1(11Z)) => Pyrophosphate + CDP-DG(14:1(9Z)/15:1(11Z)); catalysed by Phosphatidate cytidylyltransferase (CDS1, TAM41); EC 2.7.7.41
7. Glycerol 3-phosphate + CDP-DG(14:1(9Z)/15:1(11Z)) => Cytidine monophosphate + PGP(16:0/16:0) + Hydrogen Ion; catalysed by CDP-diacylglycerol--glycerol-3-phosphate 3-phosphatidyltransferase (PGS1); EC 2.7.8.5
8. Water + PGP(16:0/16:0) => PG(16:0/16:0) + Phosphate; catalysed by Phosphatidylglycerophosphatase GEP4, mitochondrial (GEP4); EC 3.1.3.27
9. PG(16:0/16:0) + CDP-DG(15:1(9Z)/18:1(11Z)) => Cytidine monophosphate + CL(14:1(9Z)/15:1(11Z)/15:1(9Z)/18:1(11Z)) + Hydrogen Ion; catalysed by Cardiolipin synthase (CMP-forming) (CRD1); EC 2.7.8.41
10. CL(14:1(9Z)/15:1(11Z)/15:1(9Z)/18:1(11Z)) => CL(14:1(9Z)/15:1(11Z)/15:1(9Z)/18:1(11Z)) (the change is not specified)
11. CL(14:1(9Z)/15:1(11Z)/15:1(9Z)/18:1(11Z)) => 1-MLCL(0:0/16:0/16:0/16:0); catalysed by lipase Cldp1 (CENPK1137D_3078)
12. 1-MLCL(0:0/16:0/16:0/16:0) => 2-MLCL(16:0/16:0/16:0/0:0)
13. 2-MLCL(16:0/16:0/16:0/0:0) => 2-MLCL(16:0/16:0/16:0/0:0) (the change is not specified)
14. 2-MLCL(16:0/16:0/16:0/0:0) => CL(14:1(9Z)/15:1(11Z)/15:1(9Z)/18:1(11Z)); catalysed by transacylase Taz1p (CENPK1137D_1833)

References:
PMID 8196651, PMID 7961476, PMID 15210723, PMID 7476212, PMID 8789261, PMID 9169874, PMID 11544256, PMID 8196765, PMID 24374639, PMID 7608137, PMID 1332308, PMID 8972579, PMID 8203164

Pathway: Cardiolipin Biosynthesis CL(14:1(9Z)/15:1(11Z)/15:1(9Z)/18:1(11Z)) (SMP0009980, PW010838)